Biosynthesis of cofactors - Sphingorhabdus sp. YGSMI21
KEGG pathway sphy01240
Organism: Sphingorhabdus sp. YGSMI21 (Prokaryotes > Bacteria > Alphaproteobacteria > Sphingorhabdus)
Derived from the reference map by orthology, which does not show that the pathway is active here.
Class: Pathway map

[Tetrahydrofolate biosynthesis, GTP => THF (module M00126, complete in this genome)]
1. GTP => Formamidopyrimidine nucleoside triphosphate. GTP + H2O <=> Formamidopyrimidine nucleoside triphosphate (R00428, EC 3.5.4.16). Catalysed by GTP cyclohydrolase IA: folE (CHN51_15870).
2. Formamidopyrimidine nucleoside triphosphate => 2,5-Diaminopyrimidine nucleoside triphosphate. Formamidopyrimidine nucleoside triphosphate + H2O <=> 2,5-Diaminopyrimidine nucleoside triphosphate + Formate (R05046, EC 3.5.4.16). Catalysed by GTP cyclohydrolase IA: folE.
3. 2,5-Diaminopyrimidine nucleoside triphosphate <=> 2,5-Diamino-6-(5'-triphosphoryl-3',4'-trihydroxy-2'-oxopentyl)-amino-4-oxopyrimidine (R05048, EC 3.5.4.16). Catalysed by GTP cyclohydrolase IA: folE.
4. 2,5-Diamino-6-(5'-triphosphoryl-3',4'-trihydroxy-2'-oxopentyl)-amino-4-oxopyrimidine => 7,8-Dihydroneopterin 3'-triphosphate. 7,8-Dihydroneopterin 3'-triphosphate + H2O <=> 2,5-Diamino-6-(5'-triphosphoryl-3',4'-trihydroxy-2'-oxopentyl)-amino-4-oxopyrimidine (R04639, EC 3.5.4.16). Catalysed by GTP cyclohydrolase IA: folE.
5. 7,8-Dihydroneopterin 3'-triphosphate => Dihydroneopterin phosphate. Reaction R04638. No gene is listed for this step.
6. Dihydroneopterin phosphate => 7,8-Dihydroneopterin. Reaction R04621. No gene is listed for this step.
* Alternative to steps 5-6: 7,8-Dihydroneopterin 3'-triphosphate => 7,8-Dihydroneopterin. 7,8-Dihydroneopterin 3'-triphosphate + 3 H2O <=> 7,8-Dihydroneopterin + 3 Orthophosphate (R04620, EC 3.1.3.1). Catalysed by alkaline phosphatase D: CHN51_10135.
7. 7,8-Dihydroneopterin => 6-(Hydroxymethyl)-7,8-dihydropterin. 7,8-Dihydroneopterin <=> Glycolaldehyde + 6-(Hydroxymethyl)-7,8-dihydropterin (R03504, EC 4.1.2.25). Catalysed by 7,8-dihydroneopterin aldolase/epimerase/oxygenase: CHN51_09815.
8. 6-(Hydroxymethyl)-7,8-dihydropterin => 6-Hydroxymethyl-7,8-dihydropterin diphosphate. ATP + 6-(Hydroxymethyl)-7,8-dihydropterin <=> AMP + 6-Hydroxymethyl-7,8-dihydropterin diphosphate (R03503, EC 2.7.6.3). Catalysed by 2-amino-4-hydroxy-6-hydroxymethyldihydropteridine diphosphokinase: folK (CHN51_13210).
9. From the product of step 7: 6-(Hydroxymethyl)-7,8-dihydropterin => Dihydropteroate. 6-(Hydroxymethyl)-7,8-dihydropterin + 4-Aminobenzoate <=> Dihydropteroate + H2O (R03066, EC 2.5.1.15). Catalysed by dihydropteroate synthase: folP (CHN51_14235).
10. From the product of step 8: 6-Hydroxymethyl-7,8-dihydropterin diphosphate => Dihydropteroate. 6-Hydroxymethyl-7,8-dihydropterin diphosphate + 4-Aminobenzoate <=> Diphosphate + Dihydropteroate (R03067, EC 2.5.1.15). Catalysed by dihydropteroate synthase: folP.
11. Dihydropteroate => Dihydrofolate. ATP + Dihydropteroate + L-Glutamate <=> ADP + Orthophosphate + Dihydrofolate (R02237, EC 6.3.2.12, 6.3.2.17). Catalysed by dihydrofolate synthase / folylpolyglutamate synthase: CHN51_17425.
12. Dihydrofolate <=> Tetrahydrofolate. Tetrahydrofolate + NAD+ <=> Dihydrofolate + NADH + H+ (R00936, EC 1.5.1.3). Catalysed by dihydrofolate reductase: CHN51_01765. Alternatively: Tetrahydrofolate + NADP+ <=> Dihydrofolate + NADPH + H+ (R00939, EC 1.5.1.3). Catalysed by dihydrofolate reductase: CHN51_01765.

[Pyrimidine ribonucleotide biosynthesis, UMP => UDP/UTP,CDP/CTP (module M00052, complete in this genome)]
1. UMP <=> UDP. ATP + UMP <=> ADP + UDP (R00158, EC 2.7.4.22). Catalysed by uridylate kinase: CHN51_17875.
2. UDP <=> UTP. ATP + UDP <=> ADP + UTP (R00156, EC 2.7.4.6). Catalysed by nucleoside-diphosphate kinase: CHN51_18095.
3. UTP => CTP. ATP + UTP + Ammonia <=> ADP + Orthophosphate + CTP (R00571, EC 6.3.4.2). Catalysed by CTP synthase: CHN51_16685. Alternatively: ATP + UTP + L-Glutamine + H2O <=> ADP + Orthophosphate + CTP + L-Glutamate (R00573, EC 6.3.4.2). Catalysed by CTP synthase: CHN51_16685.
4. CTP <=> CDP. ATP + CDP <=> ADP + CTP (R00570, EC 2.7.4.6). Catalysed by nucleoside-diphosphate kinase: CHN51_18095.

[NAD biosynthesis, aspartate => quinolinate => NAD (module M00115, complete in this genome)]
1. L-Aspartate => Iminoaspartate. L-Aspartate + Oxygen <=> Iminoaspartate + Hydrogen peroxide (R00481, EC 1.4.3.16). Catalysed by L-aspartate oxidase: CHN51_11355.
2. Iminoaspartate => Quinolinate. Quinolinate + 2 H2O + Orthophosphate <=> Iminoaspartate + Glycerone phosphate (R04292, EC 2.5.1.72). Catalysed by quinolinate synthase: CHN51_10640.
3. Quinolinate => Nicotinate D-ribonucleotide. Nicotinate D-ribonucleotide + Diphosphate + CO2 <=> Quinolinate + 5-Phospho-alpha-D-ribose 1-diphosphate (R03348, EC 2.4.2.19). Catalysed by nicotinate-nucleotide pyrophosphorylase (carboxylating): nadC (CHN51_10660).
4. Nicotinate D-ribonucleotide => Deamino-NAD+. ATP + Nicotinate D-ribonucleotide <=> Diphosphate + Deamino-NAD+ (R03005, EC 2.7.7.18). Catalysed by nicotinate-nucleotide adenylyltransferase: CHN51_06330.
5. Deamino-NAD+ => NAD+. ATP + Deamino-NAD+ + Ammonia <=> AMP + Diphosphate + NAD+ (R00189, EC 6.3.1.5). Catalysed by NAD+ synthase: CHN51_05725.

[Coenzyme A biosynthesis, pantothenate => CoA (module M00120, complete in this genome)]
1. Pantothenate => D-4'-Phosphopantothenate. ATP + Pantothenate <=> ADP + D-4'-Phosphopantothenate (R03018, EC 2.7.1.33). Catalysed by type III pantothenate kinase: CHN51_16870.
2. D-4'-Phosphopantothenate => (R)-4'-Phosphopantothenoyl-L-cysteine. CTP + D-4'-Phosphopantothenate + L-Cysteine <=> CMP + Diphosphate + (R)-4'-Phosphopantothenoyl-L-cysteine (R04231, EC 6.3.2.5). Catalysed by phosphopantothenoylcysteine decarboxylase / phosphopantothenate---cysteine ligase: CHN51_08405.
3. (R)-4'-Phosphopantothenoyl-L-cysteine => Pantetheine 4'-phosphate. (R)-4'-Phosphopantothenoyl-L-cysteine <=> Pantetheine 4'-phosphate + CO2 (R03269, EC 4.1.1.36). Catalysed by phosphopantothenoylcysteine decarboxylase / phosphopantothenate---cysteine ligase: CHN51_08405.
4. Pantetheine 4'-phosphate => Dephospho-CoA. ATP + Pantetheine 4'-phosphate <=> Diphosphate + Dephospho-CoA (R03035, EC 2.7.7.3). Catalysed by pantetheine-phosphate adenylyltransferase: CHN51_03125.
5. Dephospho-CoA => CoA. ATP + Dephospho-CoA <=> ADP + CoA (R00130, EC 2.7.1.24). Catalysed by dephospho-CoA kinase: CHN51_05220.

[Biotin biosynthesis, pimeloyl-ACP/CoA => biotin (module M00123, complete in this genome)]
1. Pimeloyl-[acyl-carrier protein] => 8-Amino-7-oxononanoate. Pimeloyl-[acyl-carrier protein] + L-Alanine <=> 8-Amino-7-oxononanoate + Acyl-carrier protein + CO2 (R10124, EC 2.3.1.47). Catalysed by 8-amino-7-oxononanoate synthase: CHN51_05095.
2. New starting compound: Pimeloyl-CoA => 8-Amino-7-oxononanoate. Pimeloyl-CoA + L-Alanine <=> 8-Amino-7-oxononanoate + CoA + CO2 (R03210, EC 2.3.1.47). Catalysed by 8-amino-7-oxononanoate synthase: CHN51_05095.
3. 8-Amino-7-oxononanoate => 7,8-Diaminononanoate. S-Adenosyl-L-methionine + 8-Amino-7-oxononanoate <=> S-Adenosyl-4-methylthio-2-oxobutanoate + 7,8-Diaminononanoate (R03231, EC 2.6.1.62). Catalysed by adenosylmethionine---8-amino-7-oxononanoate aminotransferase: CHN51_05105.
4. 7,8-Diaminononanoate => Dethiobiotin. ATP + 7,8-Diaminononanoate + CO2 <=> ADP + Orthophosphate + Dethiobiotin (R03182, EC 6.3.3.3). Catalysed by dethiobiotin synthetase: CHN51_05100.
5. Dethiobiotin => Biotin. Dethiobiotin + Sulfur donor + 2 S-Adenosyl-L-methionine + 2 e- + 2 H+ <=> Biotin + 2 L-Methionine + 2 5'-Deoxyadenosine (R01078, EC 2.8.1.6). Catalysed by biotin synthase: bioB (CHN51_15275).

[Molybdenum cofactor biosynthesis, GTP => molybdenum cofactor (module M00880, complete in this genome)]
1. GTP => (8S)-3',8-Cyclo-7,8-dihydroguanosine 5'-triphosphate. GTP + S-Adenosyl-L-methionine + Reduced acceptor <=> (8S)-3',8-Cyclo-7,8-dihydroguanosine 5'-triphosphate + 5'-Deoxyadenosine + L-Methionine + Acceptor (R09394, EC 4.1.99.22). Catalysed by GTP 3',8-cyclase: moaA (CHN51_16555).
2. (8S)-3',8-Cyclo-7,8-dihydroguanosine 5'-triphosphate => Precursor Z. (8S)-3',8-Cyclo-7,8-dihydroguanosine 5'-triphosphate + H2O <=> Precursor Z + Diphosphate (R11372, EC 4.6.1.17). Catalysed by cyclic pyranopterin monophosphate synthase: moaC (CHN51_16740).
3. Precursor Z => Molybdopterin. Precursor Z + 2 Thiocarboxy-[sulfur-carrier protein] <=> Molybdopterin + 2 Sulfur-carrier protein (R09395, EC 2.8.1.12). Catalysed by molybdopterin synthase catalytic subunit: CHN51_14650.
4. Molybdopterin => Adenylated molybdopterin. ATP + Molybdopterin <=> Diphosphate + Adenylated molybdopterin (R09726, EC 2.7.7.75). Catalysed by molybdopterin adenylyltransferase: moaB (CHN51_16640).
5. Adenylated molybdopterin => Molybdoenzyme molybdenum cofactor. Adenylated molybdopterin + Molybdate <=> Molybdoenzyme molybdenum cofactor + AMP + H2O (R09735, EC 2.10.1.1). Catalysed by molybdopterin molybdotransferase: CHN51_16745.

[Adenine ribonucleotide biosynthesis, IMP => ADP,ATP (module M00049, complete in this genome)]
1. IMP => N6-(1,2-Dicarboxyethyl)-AMP. GTP + IMP + L-Aspartate <=> GDP + Orthophosphate + N6-(1,2-Dicarboxyethyl)-AMP (R01135, EC 6.3.4.4). Catalysed by adenylosuccinate synthase: CHN51_04085.
2. N6-(1,2-Dicarboxyethyl)-AMP => AMP. N6-(1,2-Dicarboxyethyl)-AMP <=> Fumarate + AMP (R01083, EC 4.3.2.2). Catalysed by adenylosuccinate lyase: CHN51_17360.
3. AMP => ADP. ATP + AMP <=> 2 ADP (R00127, EC 2.7.4.3). Catalysed by adenylate kinase: CHN51_01085.
4. ADP => ATP. ATP + NDP <=> ADP + Nucleoside triphosphate (R00331, EC 2.7.4.6). Catalysed by nucleoside-diphosphate kinase: CHN51_18095.

[Lipoic acid biosynthesis, plants and bacteria, octanoyl-ACP => dihydrolipoyl-E2/H (module M00881, complete in this genome)]
1. Octanoyl-[acp] => [Lipoyl-carrier protein E2]-N6-octanoyl-L-lysine. Octanoyl-[acp] + Lipoyl-carrier protein E2 <=> [Lipoyl-carrier protein E2]-N6-octanoyl-L-lysine + Acyl-carrier protein (R12427, EC 2.3.1.181). Catalysed by lipoyl(octanoyl) transferase: CHN51_14805.
2. [Lipoyl-carrier protein E2]-N6-octanoyl-L-lysine => Enzyme N6-(dihydrolipoyl)lysine. [Lipoyl-carrier protein E2]-N6-octanoyl-L-lysine + [Fe-S] cluster scaffold protein carrying a [4Fe-4S]2+ cluster + 2 S-Adenosyl-L-methionine + 2 Reduced [2Fe-2S] ferredoxin + 8 H+ <=> Enzyme N6-(dihydrolipoyl)lysine + [Fe-S] cluster scaffold protein + 2 Hydrogen sulfide + 4 Fe2+ + 2 L-Methionine + 2 5'-Deoxyadenosine + 2 Oxidized [2Fe-2S] ferredoxin (R12423, EC 2.8.1.8). Catalysed by lipoyl synthase: lipA (CHN51_14930).
3. From the substrate of step 1: Octanoyl-[acp] => [Glycine cleavage system H]-N6-octanoyl-L-lysine. Octanoyl-[acp] + Glycine cleavage system H <=> [Glycine cleavage system H]-N6-octanoyl-L-lysine + Acyl-carrier protein (R12428, EC 2.3.1.181). Catalysed by lipoyl(octanoyl) transferase: CHN51_14805.
4. [Glycine cleavage system H]-N6-octanoyl-L-lysine => Dihydrolipoylprotein. [Glycine cleavage system H]-N6-octanoyl-L-lysine + [Fe-S] cluster scaffold protein carrying a [4Fe-4S]2+ cluster + 2 S-Adenosyl-L-methionine + 2 Reduced [2Fe-2S] ferredoxin + 8 H+ <=> Dihydrolipoylprotein + [Fe-S] cluster scaffold protein + 2 Hydrogen sulfide + 4 Fe2+ + 2 L-Methionine + 2 5'-Deoxyadenosine + 2 Oxidized [2Fe-2S] ferredoxin (R12424, EC 2.8.1.8). Catalysed by lipoyl synthase: lipA.

[Glutathione biosynthesis, glutamate => glutathione (module M00118, complete in this genome)]
1. L-Glutamate => gamma-L-Glutamyl-L-cysteine. ATP + L-Glutamate + L-Cysteine <=> ADP + Orthophosphate + gamma-L-Glutamyl-L-cysteine (R00894, EC 6.3.2.2). Catalysed by glutamate---cysteine ligase: CHN51_08695.
2. gamma-L-Glutamyl-L-cysteine => Glutathione. ATP + gamma-L-Glutamyl-L-cysteine + Glycine <=> ADP + Orthophosphate + Glutathione (R00497, EC 6.3.2.3). Catalysed by glutathione synthase: CHN51_12285.

[Riboflavin biosynthesis, plants and bacteria, GTP => riboflavin/FMN/FAD (module M00125, partly present)]
1. GTP => 2,5-Diamino-6-(5-phospho-D-ribosylamino)pyrimidin-4(3H)-one. GTP + 4 H2O <=> Formate + 2,5-Diamino-6-(5-phospho-D-ribosylamino)pyrimidin-4(3H)-one + 2 Orthophosphate (R00425, EC 3.5.4.25). Catalysed by GTP cyclohydrolase II: ribA (CHN51_11150); 3,4-dihydroxy 2-butanone 4-phosphate synthase / GTP cyclohydrolase II: ribB (CHN51_08055).
2. 2,5-Diamino-6-(5-phospho-D-ribosylamino)pyrimidin-4(3H)-one => 5-Amino-6-(5'-phosphoribosylamino)uracil. 2,5-Diamino-6-(5-phospho-D-ribosylamino)pyrimidin-4(3H)-one + H2O <=> 5-Amino-6-(5'-phosphoribosylamino)uracil + Ammonia (R03459, EC 3.5.4.26). Catalysed by diaminohydroxyphosphoribosylaminopyrimidine deaminase / 5-amino-6-(5-phosphoribosylamino)uracil reductase: ribD (CHN51_05745).
3. 5-Amino-6-(5'-phosphoribosylamino)uracil => 5-Amino-6-(5'-phospho-D-ribitylamino)uracil. 5-Amino-6-(5'-phospho-D-ribitylamino)uracil + NADP+ <=> 5-Amino-6-(5'-phosphoribosylamino)uracil + NADPH + H+ (R03458, EC 1.1.1.193). Catalysed by diaminohydroxyphosphoribosylaminopyrimidine deaminase / 5-amino-6-(5-phosphoribosylamino)uracil reductase: ribD.
4. 5-Amino-6-(5'-phospho-D-ribitylamino)uracil => 5-Amino-6-(1-D-ribitylamino)uracil. Reaction R07280. No gene is listed for this step.
5. New starting compound: D-Ribulose 5-phosphate => L-3,4-Dihydroxybutan-2-one 4-phosphate. D-Ribulose 5-phosphate <=> L-3,4-Dihydroxybutan-2-one 4-phosphate + Formate (R07281, EC 4.1.99.12). Catalysed by 3,4-dihydroxy 2-butanone 4-phosphate synthase / GTP cyclohydrolase II: ribB.
6. 5-Amino-6-(1-D-ribitylamino)uracil + L-3,4-Dihydroxybutan-2-one 4-phosphate => 6,7-Dimethyl-8-(D-ribityl)lumazine. 5-Amino-6-(1-D-ribitylamino)uracil + L-3,4-Dihydroxybutan-2-one 4-phosphate <=> 6,7-Dimethyl-8-(D-ribityl)lumazine + 2 H2O + Orthophosphate (R04457, EC 2.5.1.78). Catalysed by 6,7-dimethyl-8-ribityllumazine synthase: CHN51_08050.
7. 6,7-Dimethyl-8-(D-ribityl)lumazine => Riboflavin. 2 6,7-Dimethyl-8-(D-ribityl)lumazine <=> Riboflavin + 5-Amino-6-(1-D-ribitylamino)uracil (R00066, EC 2.5.1.9). Catalysed by riboflavin synthase: CHN51_05750.
8. Riboflavin => FMN. ATP + Riboflavin <=> ADP + FMN (R00549, EC 2.7.1.26). Catalysed by riboflavin kinase / FMN adenylyltransferase: ribF (CHN51_01775).
9. FMN => FAD. ATP + FMN <=> Diphosphate + FAD (R00161, EC 2.7.7.2). Catalysed by riboflavin kinase / FMN adenylyltransferase: ribF.

[Heme biosynthesis, plants and bacteria, glutamate => heme (module M00121, partly present)]
1. L-Glutamate => L-Glutamyl-tRNA(Glu). tRNA(Glu) + L-Glutamate + ATP <=> L-Glutamyl-tRNA(Glu) + Diphosphate + AMP (R05578, EC 6.1.1.17). Catalysed by glutamyl-tRNA synthetase: CHN51_05730, CHN51_16820.
2. L-Glutamyl-tRNA(Glu) => (S)-4-Amino-5-oxopentanoate. Reaction R04109. No gene is listed for this step.
3. (S)-4-Amino-5-oxopentanoate => 5-Aminolevulinate. Reaction R02272. No gene is listed for this step.
4. 5-Aminolevulinate => Porphobilinogen. 2 5-Aminolevulinate <=> Porphobilinogen + 2 H2O (R00036, EC 4.2.1.24). Catalysed by porphobilinogen synthase: CHN51_03900.
5. Porphobilinogen => Hydroxymethylbilane. 4 Porphobilinogen + H2O <=> Hydroxymethylbilane + 4 Ammonia (R00084, EC 2.5.1.61). Catalysed by hydroxymethylbilane synthase: CHN51_02540.
6. Hydroxymethylbilane => Uroporphyrinogen III. Hydroxymethylbilane <=> Uroporphyrinogen III + H2O (R03165, EC 4.2.1.75). Catalysed by uroporphyrinogen-III synthase: CHN51_02535.
7. Uroporphyrinogen III => Coproporphyrinogen III. Uroporphyrinogen III <=> Coproporphyrinogen III + 4 CO2 (R03197, EC 4.1.1.37). Catalysed by uroporphyrinogen decarboxylase: CHN51_05240.
8. Coproporphyrinogen III => Protoporphyrinogen IX. Coproporphyrinogen III + Oxygen <=> Protoporphyrinogen IX + 2 CO2 + 2 H2O (R03220, EC 1.3.3.3). Catalysed by coproporphyrinogen III oxidase: CHN51_14820.
9. Protoporphyrinogen IX => Protoporphyrin. Protoporphyrinogen IX + 3 Acceptor <=> Protoporphyrin + 3 Reduced acceptor (R12605, EC 1.3.99.-). Catalysed by protoporphyrinogen IX oxidase: CHN51_05245.
10. Protoporphyrin => Heme. Protoporphyrin + Fe2+ <=> Heme + 2 H+ (R00310, EC 4.98.1.1). Catalysed by protoporphyrin/coproporphyrin ferrochelatase: CHN51_02820.

[Pimeloyl-ACP biosynthesis, BioC-BioH pathway, malonyl-ACP => pimeloyl-ACP (module M00572, partly present)]
1. Malonyl-[acyl-carrier protein] => Malonyl-[acp] methyl ester. Reaction R09543. No gene is listed for this step.
2. Malonyl-[acp] methyl ester => 3-Ketoglutaryl-[acp] methyl ester. Malonyl-[acp] methyl ester + Malonyl-[acyl-carrier protein] <=> 3-Ketoglutaryl-[acp] methyl ester + CO2 + Acyl-carrier protein (R10115, EC 2.3.1.179). Catalysed by 3-oxoacyl-[acyl-carrier-protein] synthase II: fabF (CHN51_15815).
3. 3-Ketoglutaryl-[acp] methyl ester => 3-Hydroxyglutaryl-[acp] methyl ester. 3-Ketoglutaryl-[acp] methyl ester + NADPH + H+ <=> 3-Hydroxyglutaryl-[acp] methyl ester + NADP+ (R10116, EC 1.1.1.100). Catalysed by 3-oxoacyl-[acyl-carrier protein] reductase: CHN51_02450, CHN51_05490, CHN51_07475, CHN51_07795, CHN51_10100, CHN51_12375, CHN51_14065, fabG (CHN51_15825), CHN51_17350.
4. 3-Hydroxyglutaryl-[acp] methyl ester => Enoylglutaryl-[acp] methyl ester. 3-Hydroxyglutaryl-[acp] methyl ester <=> Enoylglutaryl-[acp] methyl ester + H2O (R10117, EC 4.2.1.59). Catalysed by 3-hydroxyacyl-[acyl-carrier-protein] dehydratase: fabZ (CHN51_17835).
5. Enoylglutaryl-[acp] methyl ester => Glutaryl-[acp] methyl ester. Enoylglutaryl-[acp] methyl ester + NADPH + H+ <=> Glutaryl-[acp] methyl ester + NADP+ (R10118, EC 1.3.1.10). Catalysed by enoyl-[acyl-carrier protein] reductase I: CHN51_04105.
6. Glutaryl-[acp] methyl ester => 3-Ketopimeloyl-[acp] methyl ester. Glutaryl-[acp] methyl ester + Malonyl-[acyl-carrier protein] <=> 3-Ketopimeloyl-[acp] methyl ester + CO2 + Acyl-carrier protein (R10119, EC 2.3.1.179). Catalysed by 3-oxoacyl-[acyl-carrier-protein] synthase II: fabF.
7. 3-Ketopimeloyl-[acp] methyl ester => 3-Hydroxypimeloyl-[acp] methyl ester. 3-Ketopimeloyl-[acp] methyl ester + NADPH + H+ <=> 3-Hydroxypimeloyl-[acp] methyl ester + NADP+ (R10120, EC 1.1.1.100). Catalysed by 3-oxoacyl-[acyl-carrier protein] reductase: CHN51_02450, CHN51_05490, CHN51_07475, CHN51_07795, CHN51_10100, CHN51_12375, CHN51_14065, fabG, CHN51_17350.
8. 3-Hydroxypimeloyl-[acp] methyl ester => Enoylpimeloyl-[acp] methyl ester. 3-Hydroxypimeloyl-[acp] methyl ester <=> Enoylpimeloyl-[acp] methyl ester + H2O (R10121, EC 4.2.1.59). Catalysed by 3-hydroxyacyl-[acyl-carrier-protein] dehydratase: fabZ.
9. Enoylpimeloyl-[acp] methyl ester => Pimeloyl-[acyl-carrier protein] methyl ester. Enoylpimeloyl-[acp] methyl ester + NADPH + H+ <=> Pimeloyl-[acyl-carrier protein] methyl ester + NADP+ (R10122, EC 1.3.1.10). Catalysed by enoyl-[acyl-carrier protein] reductase I: CHN51_04105.
10. Pimeloyl-[acyl-carrier protein] methyl ester => Pimeloyl-[acyl-carrier protein]. Reaction R09725. No gene is listed for this step.

[Ubiquinone biosynthesis, prokaryotes, chorismate (+ polyprenyl-PP) => ubiquinol (module M00117, partly present)]
1. Chorismate <=> 4-Hydroxybenzoate. Reaction R01302. No gene is listed for this step.
2. 4-Hydroxybenzoate + all-trans-Polyprenyl diphosphate => 4-Hydroxy-3-polyprenylbenzoate. all-trans-Polyprenyl diphosphate + 4-Hydroxybenzoate <=> 4-Hydroxy-3-polyprenylbenzoate + Diphosphate (R05000, EC 2.5.1.39). Catalysed by 4-hydroxybenzoate polyprenyltransferase: CHN51_10775.
3. 4-Hydroxy-3-polyprenylbenzoate => 2-Polyprenylphenol. 2-Polyprenylphenol + CO2 <=> 4-Hydroxy-3-polyprenylbenzoate (R04985, EC 4.1.1.98). Catalysed by flavin prenyltransferase: CHN51_06875.
4. 2-Polyprenylphenol => 2-Polyprenyl-6-hydroxyphenol. Reaction R08768. No gene is listed for this step.
5. 2-Polyprenyl-6-hydroxyphenol => 2-Polyprenyl-6-methoxyphenol. 2-Polyprenyl-6-hydroxyphenol + S-Adenosyl-L-methionine <=> 2-Polyprenyl-6-methoxyphenol + S-Adenosyl-L-homocysteine (R08769, EC 2.1.1.222). Catalysed by 2-polyprenyl-6-hydroxyphenyl methylase / 3-demethylubiquinone-9 3-methyltransferase: CHN51_06395.
6. 2-Polyprenyl-6-methoxyphenol => 2-Methoxy-6-all-trans-polyprenyl-1,4-benzoquinol. 2-Polyprenyl-6-methoxyphenol + Oxygen <=> 2-Methoxy-6-all-trans-polyprenyl-1,4-benzoquinol + H2O (R12658, EC 1.14.13.-). Catalysed by 2-octaprenyl-6-methoxyphenol hydroxylase: CHN51_11170.
7. 2-Methoxy-6-all-trans-polyprenyl-1,4-benzoquinol => 5-Methoxy-2-methyl-3-(all-trans-polyprenyl)benzene-1,4-diol. S-Adenosyl-L-methionine + 2-Methoxy-6-all-trans-polyprenyl-1,4-benzoquinol <=> S-Adenosyl-L-homocysteine + 5-Methoxy-2-methyl-3-(all-trans-polyprenyl)benzene-1,4-diol (R09737, EC 2.1.1.201). Catalysed by demethylmenaquinone methyltransferase / 2-methoxy-6-polyprenyl-1,4-benzoquinol methylase: ubiE (CHN51_08415).
8. 5-Methoxy-2-methyl-3-(all-trans-polyprenyl)benzene-1,4-diol => 3-Demethylubiquinol. 5-Methoxy-2-methyl-3-(all-trans-polyprenyl)benzene-1,4-diol + Reduced acceptor + Oxygen <=> 3-Demethylubiquinol + Acceptor + H2O (R12067, EC 1.14.99.60). Catalysed by 3-demethoxyubiquinol 3-hydroxylase: CHN51_06360.
9. 3-Demethylubiquinol => Ubiquinol. S-Adenosyl-L-methionine + 3-Demethylubiquinol <=> S-Adenosyl-L-homocysteine + Ubiquinol (R12657, EC 2.1.1.64). Catalysed by 2-polyprenyl-6-hydroxyphenyl methylase / 3-demethylubiquinone-9 3-methyltransferase: CHN51_06395.

[De novo pyrimidine biosynthesis, glutamine (+ PRPP) => UMP (module M00051, partly present)]
1. L-Glutamine => Carbamoyl phosphate. 2 ATP + L-Glutamine + HCO3- + H2O <=> 2 ADP + Orthophosphate + L-Glutamate + Carbamoyl phosphate (R00575, EC 6.3.5.5). Catalysed by carbamoyl-phosphate synthase large subunit: CHN51_16450; carbamoyl-phosphate synthase small subunit: CHN51_16470.
2. Carbamoyl phosphate => N-Carbamoyl-L-aspartate. Carbamoyl phosphate + L-Aspartate <=> Orthophosphate + N-Carbamoyl-L-aspartate (R01397, EC 2.1.3.2). Catalysed by aspartate carbamoyltransferase catalytic subunit: CHN51_15735.
3. N-Carbamoyl-L-aspartate => (S)-Dihydroorotate. (S)-Dihydroorotate + H2O <=> N-Carbamoyl-L-aspartate (R01993, EC 3.5.2.3). Catalysed by dihydroorotase: CHN51_06180, CHN51_15740.
4. (S)-Dihydroorotate => Orotate. (S)-Dihydroorotate + Quinone <=> Orotate + Hydroquinone (R01868, EC 1.3.5.2). Catalysed by dihydroorotate dehydrogenase: CHN51_10530.
5. Orotate + 5-Phospho-alpha-D-ribose 1-diphosphate => Orotidine 5'-phosphate. Orotidine 5'-phosphate + Diphosphate <=> Orotate + 5-Phospho-alpha-D-ribose 1-diphosphate (R01870, EC 2.4.2.10). Catalysed by orotate phosphoribosyltransferase: CHN51_09765.
6. Orotidine 5'-phosphate => UMP. Orotidine 5'-phosphate <=> UMP + CO2 (R00965, EC 4.1.1.23). Catalysed by orotidine-5'-phosphate decarboxylase: pyrF (CHN51_17370).

[Siroheme biosynthesis, glutamyl-tRNA => siroheme (module M00846, partly present)]
1. L-Glutamyl-tRNA(Glu) => (S)-4-Amino-5-oxopentanoate. Reaction R04109. No gene is listed for this step.
2. (S)-4-Amino-5-oxopentanoate => 5-Aminolevulinate. Reaction R02272. No gene is listed for this step.
3. 5-Aminolevulinate => Porphobilinogen. Reaction R00036 (CHN51_03900), as in step 4 of module M00121.
4. Porphobilinogen => Hydroxymethylbilane. Reaction R00084 (CHN51_02540), as in step 5 of module M00121.
5. Hydroxymethylbilane => Uroporphyrinogen III. Reaction R03165 (CHN51_02535), as in step 6 of module M00121.
6. Uroporphyrinogen III => Precorrin 2. 2 S-Adenosyl-L-methionine + Uroporphyrinogen III <=> 2 S-Adenosyl-L-homocysteine + Precorrin 2 (R03194, EC 2.1.1.107). Catalysed by uroporphyrin-III C-methyltransferase / precorrin-2 dehydrogenase / sirohydrochlorin ferrochelatase: CHN51_08475; uroporphyrin-III C-methyltransferase: cobA (CHN51_13140), cobA (CHN51_14345).
7. Precorrin 2 => Sirohydrochlorin. Precorrin 2 + NAD+ <=> Sirohydrochlorin + NADH + H+ (R03947, EC 1.3.1.76). Catalysed by uroporphyrin-III C-methyltransferase / precorrin-2 dehydrogenase / sirohydrochlorin ferrochelatase: CHN51_08475.
8. Sirohydrochlorin => Siroheme. Siroheme + 2 H+ <=> Fe2+ + Sirohydrochlorin (R02864, EC 4.99.1.4). Catalysed by uroporphyrin-III C-methyltransferase / precorrin-2 dehydrogenase / sirohydrochlorin ferrochelatase: CHN51_08475.

[Thiamine biosynthesis, prokaryotes, AIR (+ DXP/tyrosine) => TMP/TPP (module M00127, partly present)]
1. Sulfur-carrier protein => Adenylyl-[sulfur-carrier protein]. Reaction R07459. No gene is listed for this step.
2. Adenylyl-[sulfur-carrier protein] => Thiocarboxy-[sulfur-carrier protein]. Reaction R07461. No gene is listed for this step.
3. New starting compound: L-Tyrosine => Iminoglycine. Reaction R10246. No gene is listed for this step.
4. 1-Deoxy-D-xylulose 5-phosphate + Iminoglycine + Thiocarboxy-[sulfur-carrier protein] => 2-[(2R,5Z)-2-Carboxy-4-methylthiazol-5(2H)-ylidene]ethyl phosphate. 1-Deoxy-D-xylulose 5-phosphate + Iminoglycine + Thiocarboxy-[sulfur-carrier protein] <=> 2-[(2R,5Z)-2-Carboxy-4-methylthiazol-5(2H)-ylidene]ethyl phosphate + Sulfur-carrier protein + 2 H2O (R10247, EC 2.8.1.10). Catalysed by thiazole synthase: thiS (CHN51_07745).
5. 2-[(2R,5Z)-2-Carboxy-4-methylthiazol-5(2H)-ylidene]ethyl phosphate => 2-(2-Carboxy-4-methylthiazol-5-yl)ethyl phosphate. Reaction R09977. No gene is listed for this step.
6. New starting compound: Aminoimidazole ribotide => 4-Amino-2-methyl-5-(phosphooxymethyl)pyrimidine. Aminoimidazole ribotide + S-Adenosyl-L-methionine <=> 4-Amino-2-methyl-5-(phosphooxymethyl)pyrimidine + 5'-Deoxyadenosine + L-Methionine + Formate + CO (R03472, EC 4.1.99.17). Catalysed by phosphomethylpyrimidine synthase: CHN51_13415.
7. 4-Amino-2-methyl-5-(phosphooxymethyl)pyrimidine => 4-Amino-5-hydroxymethyl-2-methylpyrimidine diphosphate. ATP + 4-Amino-2-methyl-5-(phosphooxymethyl)pyrimidine <=> ADP + 4-Amino-5-hydroxymethyl-2-methylpyrimidine diphosphate (R04509, EC 2.7.4.7). Catalysed by hydroxymethylpyrimidine/phosphomethylpyrimidine kinase: thiD (CHN51_14215).
8. 4-Amino-5-hydroxymethyl-2-methylpyrimidine diphosphate + 2-(2-Carboxy-4-methylthiazol-5-yl)ethyl phosphate => Thiamin monophosphate. 4-Amino-5-hydroxymethyl-2-methylpyrimidine diphosphate + 2-(2-Carboxy-4-methylthiazol-5-yl)ethyl phosphate <=> Thiamin monophosphate + Diphosphate + CO2 (R10712, EC 2.5.1.3). Catalysed by thiamine-phosphate pyrophosphorylase: CHN51_05120, thiE (CHN51_16990).
9. Thiamin monophosphate => Thiamin diphosphate. ATP + Thiamin monophosphate <=> ADP + Thiamin diphosphate (R00617, EC 2.7.4.16). Catalysed by thiamine-monophosphate kinase: thiL (CHN51_11710).

[Pyridoxal phosphate biosynthesis, erythrose-4P => pyridoxal-P (module M00124, partly present)]
1. D-Erythrose 4-phosphate <=> 4-Phospho-D-erythronate. Reaction R01825. No gene is listed for this step.
2. 4-Phospho-D-erythronate <=> 2-Oxo-3-hydroxy-4-phosphobutanoate. Reaction R04210. No gene is listed for this step.
3. 2-Oxo-3-hydroxy-4-phosphobutanoate <=> O-Phospho-4-hydroxy-L-threonine. O-Phospho-4-hydroxy-L-threonine + 2-Oxoglutarate <=> 2-Oxo-3-hydroxy-4-phosphobutanoate + L-Glutamate (R05085, EC 2.6.1.52). Catalysed by phosphoserine aminotransferase: CHN51_04070.
4. O-Phospho-4-hydroxy-L-threonine => 2-Amino-3-oxo-4-phosphonooxybutyrate. O-Phospho-4-hydroxy-L-threonine + NAD+ <=> 2-Amino-3-oxo-4-phosphonooxybutyrate + NADH + H+ (R05681, EC 1.1.1.262). Catalysed by 4-hydroxythreonine-4-phosphate dehydrogenase: CHN51_18120.
5. 2-Amino-3-oxo-4-phosphonooxybutyrate => 3-Amino-2-oxopropyl phosphate. 2-Amino-3-oxo-4-phosphonooxybutyrate <=> 3-Amino-2-oxopropyl phosphate + CO2 (R07406, EC 1.1.1.262). Catalysed by 4-hydroxythreonine-4-phosphate dehydrogenase: CHN51_18120.
6. 3-Amino-2-oxopropyl phosphate => Pyridoxine phosphate. 3-Amino-2-oxopropyl phosphate + 1-Deoxy-D-xylulose 5-phosphate <=> Pyridoxine phosphate + Orthophosphate + 2 H2O (R05838, EC 2.6.99.2). Catalysed by pyridoxine 5-phosphate synthase: CHN51_09760.
7. Pyridoxine phosphate => Pyridoxal phosphate. Pyridoxine phosphate + Oxygen <=> Hydrogen peroxide + Pyridoxal phosphate (R00278, EC 1.4.3.5). Catalysed by pyridoxamine 5'-phosphate oxidase: pdxH (CHN51_04125).

[C1-unit interconversion, prokaryotes (module M00140, partly present)]
1. Tetrahydrofolate => 5,10-Methylenetetrahydrofolate. 5,10-Methylenetetrahydrofolate + Glycine + H2O <=> Tetrahydrofolate + L-Serine (R00945, EC 2.1.2.1). Catalysed by glycine hydroxymethyltransferase: glyA (CHN51_17715).
2. 5,10-Methylenetetrahydrofolate <=> 5,10-Methenyltetrahydrofolate. 5,10-Methylenetetrahydrofolate + NADP+ <=> 5,10-Methenyltetrahydrofolate + NADPH (R01220, EC 1.5.1.5). Catalysed by methylenetetrahydrofolate dehydrogenase (NADP+) / methenyltetrahydrofolate cyclohydrolase: CHN51_01950.
3. 5,10-Methenyltetrahydrofolate <=> 10-Formyltetrahydrofolate. 5,10-Methenyltetrahydrofolate + H2O <=> 10-Formyltetrahydrofolate + H+ (R01655, EC 3.5.4.9). Catalysed by methylenetetrahydrofolate dehydrogenase (NADP+) / methenyltetrahydrofolate cyclohydrolase: CHN51_01950.
4. 10-Formyltetrahydrofolate => Tetrahydrofolate. Reaction R00943. No gene is listed for this step.

[Pantothenate biosynthesis, valine/L-aspartate => pantothenate (module M00119, partly present)]
1. L-Valine <=> 3-Methyl-2-oxobutanoic acid. L-Valine + 2-Oxoglutarate <=> 3-Methyl-2-oxobutanoic acid + L-Glutamate (R01214, EC 2.6.1.42). Catalysed by branched-chain amino acid aminotransferase: CHN51_09235.
2. 3-Methyl-2-oxobutanoic acid => 2-Dehydropantoate. 5,10-Methylenetetrahydrofolate + 3-Methyl-2-oxobutanoic acid + H2O <=> Tetrahydrofolate + 2-Dehydropantoate (R01226, EC 2.1.2.11). Catalysed by 3-methyl-2-oxobutanoate hydroxymethyltransferase: panB (CHN51_03225).
3. 2-Dehydropantoate => (R)-Pantoate. Reaction R02472. No gene is listed for this step.
4. New starting compound: L-Aspartate => beta-Alanine. Reaction R00489. No gene is listed for this step.
5. (R)-Pantoate + beta-Alanine => Pantothenate. ATP + (R)-Pantoate + beta-Alanine <=> AMP + Diphosphate + Pantothenate (R02473, EC 6.3.2.1). Catalysed by pantoate--beta-alanine ligase: CHN51_05010.

[Further reactions]
* Hydrogenobyrinate a,c diamide => Cob(II)yrinate a,c diamide. Hydrogenobyrinate a,c diamide + Cobalt ion + ATP + H2O <=> Cob(II)yrinate a,c diamide + Orthophosphate + ADP + H+ (R05227, EC 6.6.1.2). Catalysed by cobaltochelatase CobS: cobS (CHN51_11655); cobaltochelatase CobT: cobT (CHN51_11630).
* Demethylmenaquinol => Menaquinol. Demethylmenaquinol + S-Adenosyl-L-methionine <=> Menaquinol + S-Adenosyl-L-homocysteine (R09736, EC 2.1.1.163). Catalysed by demethylmenaquinone methyltransferase / 2-methoxy-6-polyprenyl-1,4-benzoquinol methylase: ubiE.
* Cob(II)yrinate a,c diamide => Adenosyl cobyrinate a,c diamide. 2 ATP + 2 Cob(II)yrinate a,c diamide + [Reduced NADPH---hemoprotein reductase] <=> 2 Triphosphate + 2 Adenosyl cobyrinate a,c diamide + [Oxidized NADPH---hemoprotein reductase] (R12184, EC 2.5.1.17). Catalysed by cob(I)alamin adenosyltransferase: CHN51_02950.
* Coproporphyrin III => Fe-coproporphyrin III. Fe-coproporphyrin III + 2 H+ <=> Coproporphyrin III + Fe2+ (R11329, EC 4.99.1.9). Catalysed by protoporphyrin/coproporphyrin ferrochelatase: CHN51_02820.
* L-Tryptophan => L-Formylkynurenine. L-Tryptophan + Oxygen <=> L-Formylkynurenine (R00678, EC 1.13.11.11, 1.13.11.52). Catalysed by tryptophan 2,3-dioxygenase: CHN51_10275; indoleamine 2,3-dioxygenase: CHN51_12400.
* D-Fructose 6-phosphate => D-Mannose 6-phosphate. D-Mannose 6-phosphate <=> D-Fructose 6-phosphate (R00772, EC 5.3.1.8). Catalysed by mannose-6-phosphate isomerase: CHN51_05765, CHN51_12950.
* Glycine => 5-Aminolevulinate. Succinyl-CoA + Glycine <=> 5-Aminolevulinate + CoA + CO2 (R00830, EC 2.3.1.37). Catalysed by 5-aminolevulinate synthase: hemA (CHN51_15365).
* D-Glucose 1-phosphate => UDP-glucose. UTP + D-Glucose 1-phosphate <=> Diphosphate + UDP-glucose (R00289, EC 2.7.7.9). Catalysed by UTP--glucose-1-phosphate uridylyltransferase: CHN51_03805.
* UDP-glucose => UDP-glucuronate. UDP-glucose + H2O + 2 NAD+ <=> UDP-glucuronate + 2 NADH + 2 H+ (R00286, EC 1.1.1.22). Catalysed by UDPglucose 6-dehydrogenase: CHN51_06015.
* L-Gulonate => L-Gulono-1,4-lactone. L-Gulono-1,4-lactone + H2O <=> L-Gulonate (R02933, EC 3.1.1.17). Catalysed by gluconolactonase: CHN51_09855.
* 3-Aminopropanal => beta-Alanine. 3-Aminopropanal + NAD+ + H2O <=> beta-Alanine + NADH + H+ (R00904, EC 1.2.1.3). Catalysed by aldehyde dehydrogenase (NAD+): CHN51_00380, CHN51_03110.
* 8-Amino-7-(carboxyamino)nonanoate => Dethiobiotin. 8-Amino-7-(carboxyamino)nonanoate + ATP <=> Dethiobiotin + ADP + Orthophosphate (R12934, EC 6.3.3.3). Catalysed by dethiobiotin synthetase: CHN51_05100.
* Chorismate => 4-Amino-4-deoxychorismate. Chorismate + L-Glutamine <=> 4-Amino-4-deoxychorismate + L-Glutamate (R01716, EC 2.6.1.85). Catalysed by para-aminobenzoate synthetase / 4-amino-4-deoxychorismate lyase: pabB (CHN51_10315).
* 4-Amino-4-deoxychorismate => 4-Aminobenzoate. 4-Amino-4-deoxychorismate <=> 4-Aminobenzoate + Pyruvate (R05553, EC 4.1.3.38). Catalysed by para-aminobenzoate synthetase / 4-amino-4-deoxychorismate lyase: pabB.
* Phylloquinone => Phylloquinol. Phylloquinone + NADH + H+ <=> Phylloquinol + NAD+ (R03816, EC 1.6.5.2). Catalysed by NAD(P)H dehydrogenase (quinone): CHN51_17325.
* Heme => Heme O. Heme + H2O + trans,trans-Farnesyl diphosphate <=> Heme O + Diphosphate (R07411, EC 2.5.1.141). Catalysed by heme o synthase: CHN51_09780.
* Heme O => Heme A. Heme O + H2O + 2 Acceptor <=> Heme A + 2 Reduced acceptor (R07412, EC 1.17.99.9). Catalysed by heme a synthase: CHN51_04700.
* GTP => 7,8-Dihydroneopterin 3'-triphosphate. GTP + H2O <=> 7,8-Dihydroneopterin 3'-triphosphate + Formate (R00424, EC 3.5.4.16). Catalysed by GTP cyclohydrolase IA: folE.
* 4-Methyl-5-(2-phosphooxyethyl)thiazole + 4-Amino-5-hydroxymethyl-2-methylpyrimidine diphosphate => Thiamin monophosphate. 4-Amino-5-hydroxymethyl-2-methylpyrimidine diphosphate + 4-Methyl-5-(2-phosphooxyethyl)thiazole <=> Diphosphate + Thiamin monophosphate (R03223, EC 2.5.1.3). Catalysed by thiamine-phosphate pyrophosphorylase: CHN51_05120, thiE.
* Menaquinone => Menaquinol. Menaquinone + H+ + NADH <=> Menaquinol + NAD+ (R02964, EC 1.6.5.2). Catalysed by NAD(P)H dehydrogenase (quinone): CHN51_17325.
* NAD+ => NADP+. ATP + NAD+ <=> ADP + NADP+ (R00104, EC 2.7.1.23). Catalysed by NAD+ kinase: CHN51_16560.
* Dihydrofolate <=> Folate. Dihydrofolate + NAD+ <=> Folate + NADH + H+ (R02235, EC 1.5.1.3). Catalysed by dihydrofolate reductase: CHN51_01765.
* Folate => Tetrahydrofolate. Tetrahydrofolate + 2 NAD+ <=> Folate + 2 NADH + 2 H+ (R00937, EC 1.5.1.3). Catalysed by dihydrofolate reductase: CHN51_01765.
* Tetrahydrofolate <=> THF-L-glutamate. ATP + Tetrahydrofolate + L-Glutamate <=> ADP + Orthophosphate + THF-L-glutamate (R00942, EC 6.3.2.17). Catalysed by dihydrofolate synthase / folylpolyglutamate synthase: CHN51_17425.
* Folate => Tetrahydrofolate. Tetrahydrofolate + 2 NADP+ <=> Folate + 2 NADPH + 2 H+ (R00940, EC 1.5.1.3). Catalysed by dihydrofolate reductase: CHN51_01765.
* Dihydrofolate <=> Folate. Dihydrofolate + NADP+ <=> Folate + NADPH + H+ (R02236, EC 1.5.1.3). Catalysed by dihydrofolate reductase: CHN51_01765.
* UDP-glucuronate <=> UDP-D-galacturonate (R01385, EC 5.1.3.6). Catalysed by UDP-glucuronate 4-epimerase: CHN51_06010.
* 4-Amino-5-hydroxymethyl-2-methylpyrimidine => 4-Amino-2-methyl-5-(phosphooxymethyl)pyrimidine. ATP + 4-Amino-5-hydroxymethyl-2-methylpyrimidine <=> ADP + 4-Amino-2-methyl-5-(phosphooxymethyl)pyrimidine (R03471, EC 2.7.1.49). Catalysed by hydroxymethylpyrimidine/phosphomethylpyrimidine kinase: thiD.
* Enzyme N6-(dihydrolipoyl)lysine <=> Enzyme N6-(lipoyl)lysine. Enzyme N6-(dihydrolipoyl)lysine + NAD+ <=> Enzyme N6-(lipoyl)lysine + NADH + H+ (R07618, EC 1.8.1.4). Catalysed by dihydrolipoyl dehydrogenase: lpdA (CHN51_04620), lpdA (CHN51_15220), CHN51_15975.
* L-Methionine => S-Adenosyl-L-methionine. Orthophosphate + Diphosphate + S-Adenosyl-L-methionine <=> ATP + L-Methionine + H2O (R00177, EC 2.5.1.6). Catalysed by S-adenosylmethionine synthetase: CHN51_03960.
* Cob(I)alamin => Cobamide coenzyme. ATP + Cob(I)alamin <=> Triphosphate + Cobamide coenzyme (R01492, EC 2.5.1.17). Catalysed by cob(I)alamin adenosyltransferase: CHN51_02950.
* 3-(4-Hydroxyphenyl)pyruvate => Homogentisate. 3-(4-Hydroxyphenyl)pyruvate + Oxygen <=> Homogentisate + CO2 (R02521, EC 1.13.11.27). Catalysed by 4-hydroxyphenylpyruvate dioxygenase: hppD (CHN51_07995).
* L-Cysteine => [Enzyme]-S-sulfanylcysteine. [Enzyme]-cysteine + L-Cysteine <=> [Enzyme]-S-sulfanylcysteine + L-Alanine (R07460, EC 2.8.1.7). Catalysed by cysteine desulfurase: CHN51_16025, CHN51_16030.
* 7,8-Dihydrobiopterin => Tetrahydrobiopterin. Tetrahydrobiopterin + NADP+ <=> 7,8-Dihydrobiopterin + NADPH + H+ (R11765, EC 1.5.1.3). Catalysed by dihydrofolate reductase: CHN51_01765.
* THF-polyglutamate <=> THF-polyglutamate. ATP + THF-polyglutamate(n) + L-Glutamate <=> ADP + Orthophosphate + THF-polyglutamate(n+1) (R04241, EC 6.3.2.17). Catalysed by dihydrofolate synthase / folylpolyglutamate synthase: CHN51_17425.

[Modules complete in this genome]
* Tetrahydrofolate biosynthesis, GTP => THF (M00126)
* Adenine ribonucleotide biosynthesis, IMP => ADP,ATP (M00049)
* Pyrimidine ribonucleotide biosynthesis, UMP => UDP/UTP,CDP/CTP (M00052)
* NAD biosynthesis, aspartate => quinolinate => NAD (M00115)
* Glutathione biosynthesis, glutamate => glutathione (M00118)
* Coenzyme A biosynthesis, pantothenate => CoA (M00120)
* Biotin biosynthesis, pimeloyl-ACP/CoA => biotin (M00123)
* Lipoic acid biosynthesis, plants and bacteria, octanoyl-ACP => dihydrolipoyl-E2/H (M00881)
* Molybdenum cofactor biosynthesis, GTP => molybdenum cofactor (M00880)
